Pseudo-Reaction: Demand in an organism or community that the file does not name
Subsystem of Model Exported from COBRA Toolbox (Diogo-Antunes/MastersProject), a genome-scale metabolic model of an organism or community that the file does not name. It holds 8 reactions.

Boundary reactions, cytosol, leaves the system: 4-Hydroxy-benzyl alcohol; Acetyl-maltose; Biotinyl 5 AMP; Indole-3-acetaldehyde; Lipoate (protein bound); Menaquinone-8; (2R,4S)-2-methyl-2,3,3,4-tetrahydroxytetrahydrofuran; Tetrahydrofolyl Glu 2.